Transport, solvent extrusion in an organism or community that the file does not name
Subsystem of SRR9206125.asm1 (Gibbons-Lab/2021_microbiome_course_data), a genome-scale metabolic model of an organism or community that the file does not name. It holds 16 reactions and 7 genes.
The model file names no subsystems; reactions are grouped by the subsystem or pathway that their identifiers have in BiGG, VMH, KEGG or MetaCyc, so a group may be only a fragment of its pathway.

1. Ampicilin  transport out via proton antiport TtgABC system  cytoplasmexternal (APCt5)
   Ampicillin [cytosol] + H+ [periplasm] → Ampicillin [extracellular space] + H+ [cytosol]
   Genes: k141_43_64 or (k141_44_45 and k141_47_71 and k141_70_119)

2. Ampicilin  transport out via proton antiport TtgABC system  periplasmexternal (APCt6)
   Ampicillin [periplasm] + H+ [periplasm] → Ampicillin [extracellular space] + H+ [cytosol]
   Genes: k141_43_64 or (k141_44_45 and k141_47_71 and k141_70_119)

3. Chloramphenicol extrusion (CMt2ex)
   Chloramphenicol [cytosol] + H+ [periplasm] → Chloramphenicol [extracellular space] + H+ [cytosol]
   Genes: k141_43_64 or (k141_44_45 and k141_47_71 and k141_70_119)

4. Chloramphenicol extrusion via ABC system (CMtexabc)
   ATP [cytosol] + Chloramphenicol [cytosol] + H2O [cytosol] → ADP [cytosol] + Chloramphenicol [extracellular space] + H+ [cytosol] + Phosphate [cytosol]
   Genes: k141_41_115

5. Formaldehyde extrusion pump (FALDep)
   Formaldehyde [cytosol] + H+ [periplasm] → Formaldehyde [extracellular space] + H+ [cytosol]
   Genes: k141_44_47 and k141_47_71

6. Formaldehyde extrusion  pp (FALDtpp2)
   Formaldehyde [cytosol] + H+ [periplasm] → Formaldehyde [periplasm] + H+ [cytosol]
   Genes: k141_43_109

7. Indole transport out via proton antiport  cytosolexternal (INDOLEt5)
   H+ [periplasm] + Indole [cytosol] → H+ [cytosol] + Indole [extracellular space]
   Genes: k141_43_64 or (k141_44_45 and k141_47_71 and k141_70_119)

8. Indole transport out via proton antiport  periplasmexternal (INDOLEt6)
   H+ [periplasm] + Indole [periplasm] → H+ [cytosol] + Indole [extracellular space]
   Genes: k141_43_64 or (k141_44_45 and k141_47_71 and k141_70_119)

9. M xylene  transport out via proton antiport  cytosolexternal (MXYLt5)
   H+ [periplasm] + M-Xylene [cytosol] → H+ [cytosol] + M-Xylene [extracellular space]
   Genes: k141_43_64 or (k141_44_45 and k141_47_71 and k141_70_119)

10. M xylene transport out via proton antiport  periplasmexternal (MXYLt6)
   H+ [periplasm] + M-Xylene [periplasm] → H+ [cytosol] + M-Xylene [extracellular space]
   Genes: k141_43_64 or (k141_44_45 and k141_47_71 and k141_70_119)

11. Phenylethanol extrusiont via ABC system (PEALtabc)
   ATP [cytosol] + H2O [cytosol] + Phenylethyl alcohol [cytosol] → ADP [cytosol] + H+ [cytosol] + Phenylethyl alcohol [extracellular space] + Phosphate [cytosol]
   Genes: k141_41_115

12. P xylene  transport out via proton antiport  cytosolexternal (PXYLt5)
   H+ [periplasm] + P-methyltoluene [cytosol] → H+ [cytosol] + P-methyltoluene [extracellular space]
   Genes: k141_43_64 or (k141_44_45 and k141_47_71 and k141_70_119)

13. P xylene transport out via proton antiport  periplasmexternal (PXYLt6)
   H+ [periplasm] + P-methyltoluene [periplasm] → H+ [cytosol] + P-methyltoluene [extracellular space]
   Genes: k141_43_64 or (k141_44_45 and k141_47_71 and k141_70_119)

14. Toluene  transport out via proton antiport  cytosolexternal (TOLt5)
   H+ [periplasm] + Toluene [cytosol] → H+ [cytosol] + Toluene [extracellular space]
   Genes: k141_43_64 or (k141_44_45 and k141_47_71 and k141_70_119)

15. Toluene transport out via proton antiport  periplasmexternal (TOLt6)
   H+ [periplasm] + Toluene [periplasm] → H+ [cytosol] + Toluene [extracellular space]
   Genes: k141_43_64 or (k141_44_45 and k141_47_71 and k141_70_119)

16. Tetracycline transport via TtgABC  system (TTRCYCt5)
   H+ [periplasm] + Tetracycline [cytosol] → H+ [cytosol] + Tetracycline [extracellular space]
   Genes: k141_43_64 or (k141_44_45 and k141_47_71 and k141_70_119)